Organism: Rattus norvegicus
Category: Metabolic

## Reactions
1. NADH + Dihydroxyacetone phosphate + Hydrogen Ion => NAD + Glycerol 3-phosphate; enzyme: Glycerol-3-phosphate dehydrogenase [NAD(+)], cytoplasmic (Gpd1l)
2. Glycerol 3-phosphate + Adrenoyl-CoA => Coenzyme A + LPA(22:4(7Z,10Z,13Z,16Z)/0:0); enzyme: Glycerol-3-phosphate acyltransferase 2, mitochondrial (Gpat2)
3. Transport: LPA(22:4(7Z,10Z,13Z,16Z)/0:0) [Mitochondrial Outer Membrane] => LPA(22:4(7Z,10Z,13Z,16Z)/0:0) [Endoplasmic Reticulum Membrane]
4. Clupanodonoyl-CoA + LPA(22:4(7Z,10Z,13Z,16Z)/0:0) => Coenzyme A + PA(22:4(7Z,10Z,13Z,16Z)/22:5(7Z,10Z,13Z,16Z,19Z)); enzyme: 1-acylglycerol-3-phosphate O-acyltransferase 1
5. Water + PA(22:4(7Z,10Z,13Z,16Z)/22:5(7Z,10Z,13Z,16Z,19Z)) => DG(22:4(7Z,10Z,13Z,16Z)/22:5(7Z,10Z,13Z,16Z,19Z)/0:0) + Phosphate; enzyme: Lipin 2
6. DG(22:4(7Z,10Z,13Z,16Z)/22:5(7Z,10Z,13Z,16Z,19Z)/0:0) + Tetracosanoyl-CoA => Coenzyme A + TG(22:4(7Z,10Z,13Z,16Z)/22:5(7Z,10Z,13Z,16Z,19Z)/24:0); enzyme: Diacylglycerol O-acyltransferase (Dgat1)

## Linked pathways
Glycolysis via Dihydroxyacetone phosphate

## Proteins
Glycerol-3-phosphate dehydrogenase [NAD(+)] (Gpd1l, D3ZAP9); Glycerol-3-phosphate acyltransferase 2, mitochondrial (Gpat2, D3ZI76); 1-acylglycerol-3-phosphate O-acyltransferase 1; Lipin 2; Diacylglycerol O-acyltransferase 1 (Dgat1, Q9ERM3)

## Metabolites
Adrenoyl-CoA; Clupanodonoyl-CoA; Coenzyme A; DG(22:4(7Z,10Z,13Z,16Z)/22:5(7Z,10Z,13Z,16Z,19Z)/0:0); Dihydroxyacetone phosphate; Glycerol 3-phosphate; Hydrogen Ion; LPA(22:4(7Z,10Z,13Z,16Z)/0:0); NAD; NADH; PA(22:4(7Z,10Z,13Z,16Z)/22:5(7Z,10Z,13Z,16Z,19Z)); Phosphate; TG(22:4(7Z,10Z,13Z,16Z)/22:5(7Z,10Z,13Z,16Z,19Z)/24:0); Tetracosanoyl-CoA; Water

## Summary
A triglyceride (TG, triacylglycerol, TAG, or triacylglyceride) is an ester derived from glycerol and three fatty acids. Triglycerides are the main constituents of body fat in humans and other animals, as well as vegetable fat. They are also present in the blood to enable the bidirectional transference of adipose fat and blood glucose from the liver, and are a major component of human skin oils (Wikipedia). De novo biosynthesis of triglycerides is also known as the phosphatidic acid pathway, and it is mainly associated with the liver and adipose tissue. All membrane-localized enzymes are coloured dark green in the image. First, dihydroxyacetone phosphate (or glycerone phosphate) from glycolysis is used by the cytosolic enzyme glycerol-3-phosphate dehydrogenase [NAD(+)] to synthesize sn-glycerol 3-phosphate. Second, the mitochondrial outer membrane enzyme glycerol-3-phosphate acyltransferase esterifies an acyl-group to the sn-1 position of sn-glycerol 3-phosphate to form 1-acyl-sn-glycerol 3-phosphate (lysophosphatidic acid or LPA). The next three steps are localized to the endoplasmic reticulum membrane. The enzyme 1-acyl-sn-glycerol-3-phosphate acyltransferase converts LPA into phosphatidic acid (1,2-diacyl-sn-glycerol 3-phosphate) by esterifying an acyl-group to the sn-2 position of the glycerol backbone. Next, magnesium-dependent phosphatidate phosphatase catalyzes the conversion of phosphatidic acid into diacylglycerol. Last, the enzyme diacylglycerol O-acyltransferase synthesizes triacylglycerol from diacylglycerol and a fatty acyl-CoA.

Pathway: De Novo Triacylglycerol Biosynthesis TG(22:4(7Z,10Z,13Z,16Z)/22:5(7Z,10Z,13Z,16Z,19Z)/24:0) (SMP0092382, PW093403)